AGORA2 Enterococcus faecium E3548: Ubiquinone and other terpenoid-quinone biosynthesis
Organism: Enterococcus faecium E3548
19 reactions and 3 genes.

- chorismate <-> Isochorismate in the cytosol. isochorismate synthase (EC 5.4.99.6), no gene assigned.
- 2-Oxoglutarate + H+ + Isochorismate <-> 2-Succinyl-6-hydroxy-2,4-cyclohexadiene-1-carboxylate + CO2 + Pyruvate in the cytosol. 2 succinyl 6 hydroxy 2 4 cyclohexadiene 1 carboxylate synthase (EC 4.2.99.20, 2.2.1.9), no gene assigned.
- 2-Succinyl-6-hydroxy-2,4-cyclohexadiene-1-carboxylate -> H2O + o-Succinylbenzoate in the cytosol. O-succinylbenzoate-CoA synthase (EC 4.2.1.-), encoded by 1138926.3.1474.peg.
- ATP + CoA + o-Succinylbenzoate -> AMP + Diphosphate + O-Succinylbenzoyl-CoA in the cytosol. o-succinylbenzoate-CoA ligase (EC 6.2.1.26), no gene assigned.
- H+ + O-Succinylbenzoyl-CoA -> 1,4-Dihydroxy-2-naphthoyl-CoA + H2O in the cytosol. 1,4-dihydroxy-2-naphthoyl-CoA synthase, no gene assigned.
- 1,4-Dihydroxy-2-naphthoyl-CoA + H2O -> CoA + 1,4-Dihydroxy-2-naphthoate + H+ in the cytosol. 1,4-dihydroxy-2-naphthoyl-CoA hydrolase, no gene assigned.
- 1,4-Dihydroxy-2-naphthoate + all-trans-Octaprenyl diphosphate -> 2-Demethylmenaquinone 8 + CO2 + H+ + Diphosphate in the cytosol. 1,4-dihydroxy-2-naphthoate octaprenyltransferase, encoded by 1138926.3.1843.peg.
- 2-Demethylmenaquinone 8 + S-Adenosyl-L-methionine <-> S-Adenosyl-L-homocysteine + H+ + Menaquinone 8 in the cytosol. S-adenosylmethione:2-demthylmenaquinone methyltransferase (menaquinone 8), no gene assigned.
- S-Adenosyl-L-homocysteine + Menaquinol 7 + NADP+ -> 2-Demethylmenaquinone 7 + S-Adenosyl-L-methionine + NADPH in the cytosol. S-adenosylmethione,2-demthylmenaquinone methyltransferase (menaquinone 7), no gene assigned.
- 2-Demethylmenaquinone 7 + CO2 + NADH + Diphosphate -> 1,4-Dihydroxy-2-naphthoate + all-trans-Heptaprenyl diphosphate + NAD+ in the cytosol. 1,4-dihydroxy-2-naphthoate polyprenyltransferase (EC 2.5.1.74), no gene assigned.
- 1,4-Dihydroxy-2-naphthoate + H+ + all-trans-Octaprenyl diphosphate -> 2-Demethylmenaquinol 8 + CO2 + Diphosphate in the cytosol. 1,4-dihydroxy-2-naphthoate octaprenyltransferase (EC 2.5.1.74), no gene assigned.
- 2-Demethylmenaquinol 8 + S-Adenosyl-L-methionine -> S-Adenosyl-L-homocysteine + H+ + Menaquinol 8 in the cytosol. S-adenosylmethione:2-demthylmenaquinole methyltransferase (menaquinone 8) (EC 2.1.1.163), no gene assigned.
- 2-Octaprenyl-3-methyl-5-hydroxy-6-methoxy-1,4-benzoquinol + S-Adenosyl-L-methionine -> S-Adenosyl-L-homocysteine + H+ + Ubiquinol-8 in the cytosol. 3-Dimethylubiquinonol 3-methyltransferase (EC 2.1.1.64), no gene assigned.
- 2-Octaprenyl-6-methoxy-1,4-benzoquinol + S-Adenosyl-L-methionine -> 2-Octaprenyl-3-methyl-6-methoxy- 1,4-benzoquinol + S-Adenosyl-L-homocysteine + H+ in the cytosol. 2-Octaprenyl-6-methoxy-benzoquinol methylase (EC 2.1.1.201), no gene assigned.
- 2-Octaprenyl-3-methyl-6-methoxy- 1,4-benzoquinol + 2 ATP + 3 H2O + NAD+ -> 2-Octaprenyl-3-methyl-5-hydroxy-6-methoxy-1,4-benzoquinol + 2 ADP + 3 H+ + NADH + 2 phosphate in the cytosol. 2-Octaprenyl-3-methyl-6-methoxy-1,4-benzoquinol hydroxylase (anaerobic) (EC 1.14.13.-), no gene assigned.
- O-Succinylbenzoyl-CoA -> CoA + 1,4-Dihydroxy-2-naphthoate in the cytosol. naphthoate synthase (EC 4.1.3.36), no gene assigned.
- 2-Octaprenyl-6-methoxyphenol + 2 ATP + 3 H2O + NAD+ -> 2-Octaprenyl-6-methoxy-1,4-benzoquinol + 2 ADP + 3 H+ + NADH + 2 phosphate in the cytosol. 2-octaprenyl-6-methoxyphenol hydroxylase (anaerobic) (EC 1.14.13.-), no gene assigned.
- 3-Octaprenyl-4-hydroxybenzoate + H+ -> 2-Octaprenylphenol + CO2 in the cytosol. Octaprenyl-hydroxybenzoate decarboxylase (EC 4.1.1.-), encoded by 1138926.3.1372_6.peg.
- 2-Octaprenylphenol + 2 ATP + 3 H2O + NAD+ -> 2-Octaprenyl-6-hydroxyphenol + 2 ADP + 3 H+ + NADH + 2 phosphate in the cytosol. 2-Octaprenylphenol hydroxylase (anaerobic), no gene assigned.